One subsystem of Path2Models BMID000000141372, a genome-scale metabolic model of Actinobacillus pleuropneumoniae serotype 5b (strain L20): 3 reactions and 3 genes.
The model assigns no subsystems; reactions are grouped by the KEGG pathway of their KEGG reaction, so a group may be only a fragment of its pathway. Arrows are two-way because the pipeline did not curate directions.

reaction | equation | compartment | EC | gene rule | PMID
L-Valine:2-oxoglutarate aminotransferase | 3-methyl-2-oxobutanoate + L-glutamate ⇌ L-valine zwitterion + 2-oxoglutarate | intracellular | 2.6.1.42, 2.6.1.6 | APL_0072 or APL_1043 or MetaCyc_GHV7_77_MONOMER | -
L-Isoleucine:2-oxoglutarate aminotransferase | 2-oxoglutarate + L-isoleucine zwitterion ⇌ (S)-3-methyl-2-oxovalerate + L-glutamate | intracellular | 2.6.1.42, 2.6.1.67 | APL_0072 or MetaCyc_GHV7_77_MONOMER | -
L-Leucine:2-oxoglutarate aminotransferase | 4-methyl-2-oxopentanoate + L-glutamate ⇌ L-leucine zwitterion + 2-oxoglutarate | intracellular | 2.6.1.42, 2.6.1.6, 2.6.1.67 | APL_0072 or MetaCyc_GHV7_77_MONOMER | -

Genes: APL_0072, APL_1043, MetaCyc_GHV7_77_MONOMER

Subsystem: Glucosinolate biosynthesis